One subsystem of EX_rib__D_e8.33-EX_cytd_e15.0Context_Model (extrevaro/e-merlin), a genome-scale metabolic model of Escherichia coli str. K-12 substr. MG1655: 69 reactions and 49 genes.
The model file names no subsystems; reactions are grouped by the subsystem or pathway that their identifiers have in BiGG, VMH, KEGG or MetaCyc, so a group may be only a fragment of its pathway.

1. 2',3'-cyclic-nucleotide phosphodiesterase (UMP) (periplasm), EC 3.1.4.16
   2',3'-Cyclic UMP + H2O → 3 UMP C9H11N2O9P + H+  (periplasm)
   Genes: cpdB

2. 3'-nucleotidase (UMP) (periplasm), EC 3.1.3.6
   3 UMP C9H11N2O9P + H2O → Phosphate + Uridine  (periplasm)
   Genes: cpdB

3. 2',3'-cyclic-nucleotide phosphodiesterase (CMP) (periplasm), EC 3.1.4.16
   2',3'-Cyclic CMP + H2O → 3 CMP C9H12N3O8P + H+  (periplasm)
   Genes: cpdB

4. 3'-nucleotidase (CMP) (periplasm), EC 3.1.3.6
   3 CMP C9H12N3O8P + H2O → Cytidine + Phosphate  (periplasm)
   Genes: cpdB

5. 2',3'-cyclic-nucleotide phosphodiesterase (AMP) (periplasm), EC 3.1.4.16
   2',3'-Cyclic AMP + H2O → 3 AMP C10H12N5O7P + H+  (periplasm)
   Genes: cpdB

6. 3'-nucleotidase (AMP) (periplasm), EC 3.1.3.6
   3 AMP C10H12N5O7P + H2O → Adenosine + Phosphate  (periplasm)
   Genes: cpdB

7. 2',3'-cyclic-nucleotide phosphodiesterase (GMP) (periplasm), EC 3.1.4.16
   2',3'-Cyclic GMP + H2O → Guanosine 3 phosphate C10H12N5O8P + H+  (periplasm)
   Genes: cpdB

8. 3'-nucleotidase (GMP) (periplasm), EC 3.1.3.6
   Guanosine 3 phosphate C10H12N5O8P + H2O → Guanosine + Phosphate  (periplasm)
   Genes: cpdB

9. Adenine deaminase, EC 3.5.4.2
   Adenine + H2O + H+ → Hypoxanthine + Ammonium  (cytosol)
   Genes: adeD

10. Hypoxanthine dehydrogenase, EC 1.17.1.4
   H2O + Hypoxanthine + Nicotinamide adenine dinucleotide → H+ + Nicotinamide adenine dinucleotide - reduced + Xanthine  (cytosol)
   Genes: xdhA and xdhB and xdhC

11. Purine-nucleoside phosphorylase (Xanthosine), EC 2.4.2.-, 2.4.2.1
   Phosphate + Xanthosine ⇌ Alpha-D-Ribose 1-phosphate + Xanthine  (cytosol)
   Genes: xapA

12. Pyrimidine-nucleoside phosphorylase (uracil), EC 2.4.2.2, 2.4.2.3
   Phosphate + Uridine ⇌ Alpha-D-Ribose 1-phosphate + Uracil  (cytosol)
   Genes: udp

13. Purine-nucleoside phosphorylase (Guanosine), EC 2.4.2.1, 2.4.2.15
   Guanosine + Phosphate ⇌ Guanine + Alpha-D-Ribose 1-phosphate  (cytosol)
   Genes: xapA or deoD

14. Guanine phosphoribosyltransferase, EC 2.4.2.22, 2.4.2.7, 2.4.2.8
   Guanine + 5-Phospho-alpha-D-ribose 1-diphosphate → GMP C10H12N5O8P + Diphosphate  (cytosol)
   Genes: hpt or gpt

15. Guanylate kinase (GMP:ATP), EC 2.7.4.8
   ATP C10H12N5O13P3 + GMP C10H12N5O8P ⇌ ADP C10H12N5O10P2 + GDP C10H12N5O11P2  (cytosol)
   Genes: gmk

16. Purine-nucleoside phosphorylase (Deoxyguanosine), EC 2.4.2.1, 2.4.2.4
   Deoxyguanosine + Phosphate ⇌ 2-Deoxy-D-ribose 1-phosphate + Guanine  (cytosol)
   Genes: xapA or deoD

17. Deoxyuridine phosphorylase, EC 2.4.2.1, 2.4.2.2, 2.4.2.3
   Deoxyuridine + Phosphate ⇌ 2-Deoxy-D-ribose 1-phosphate + Uracil  (cytosol)
   Genes: deoA or deoD

18. Purine-nucleoside phosphorylase (Deoxyinosine), EC 2.4.2.1, 2.4.2.4
   Deoxyinosine + Phosphate ⇌ 2-Deoxy-D-ribose 1-phosphate + Hypoxanthine  (cytosol)
   Genes: xapA or deoD

19. Thymidine phosphorylase, EC 2.4.2.2, 2.4.2.4
   Phosphate + Thymidine C10H14N2O5 ⇌ 2-Deoxy-D-ribose 1-phosphate + Thymine C5H6N2O2  (cytosol)
   Genes: deoA

20. Purine-nucleoside phosphorylase (Inosine), EC 2.4.2.1, 2.4.2.15
   Inosine + Phosphate ⇌ Hypoxanthine + Alpha-D-Ribose 1-phosphate  (cytosol)
   Genes: xapA or deoD

21. Dihydrouracil dehydrogenase (NAD), EC 1.3.1.1
   5,6-dihydrouracil + Nicotinamide adenine dinucleotide ⇌ H+ + Nicotinamide adenine dinucleotide - reduced + Uracil  (cytosol)
   Genes: preT and preA

22. Pyrimidine oxygenase
   H+ + Nicotinamide adenine dinucleotide - reduced + O2 + Uracil → Nicotinamide adenine dinucleotide + Ureidoacrylate peracid  (cytosol)
   Genes: rutF and rutA

23. Xanthine dehydrogenase, EC 1.17.1.4
   H2O + Nicotinamide adenine dinucleotide + Xanthine → H+ + Nicotinamide adenine dinucleotide - reduced + Urate C5H4N4O3  (cytosol)
   Genes: xdhA and xdhB and xdhC

24. Xanthine phosphoribosyltransferase, EC 2.4.2.22, 2.4.2.8
   5-Phospho-alpha-D-ribose 1-diphosphate + Xanthine → Diphosphate + Xanthosine 5'-phosphate  (cytosol)
   Genes: gpt

25. Adenylate kinase, EC 2.7.4.3
   AMP C10H12N5O7P + ATP C10H12N5O13P3 ⇌ 2 ADP C10H12N5O10P2  (cytosol)
   Genes: adk

26. Adenine phosphoribosyltransferase, EC 2.4.2.7, 2.4.2.8
   Adenine + 5-Phospho-alpha-D-ribose 1-diphosphate → AMP C10H12N5O7P + Diphosphate  (cytosol)
   Genes: apt

27. Cytidine deaminase, EC 3.5.4.5
   Cytidine + H2O + H+ → Ammonium + Uridine  (cytosol)
   Genes: cdd

28. Uridine kinase (GTP:Uridine), EC 2.7.1.48
   GTP C10H12N5O14P3 + Uridine → GDP C10H12N5O11P2 + H+ + UMP C9H11N2O9P  (cytosol)
   Genes: udk

29. UMP kinase, EC 2.7.4.14, 2.7.4.22, 2.7.4.4
   ATP C10H12N5O13P3 + UMP C9H11N2O9P ⇌ ADP C10H12N5O10P2 + UDP C9H11N2O12P2  (cytosol)
   Genes: pyrH or cmk

30. Nucleoside-diphosphate kinase (ATP:UDP), EC 2.7.4.6
   ATP C10H12N5O13P3 + UDP C9H11N2O12P2 ⇌ ADP C10H12N5O10P2 + UTP C9H11N2O15P3  (cytosol)
   Genes: adk or ndk

31. Cytidine kinase (GTP), EC 2.7.1.213, 2.7.1.48
   Cytidine + GTP C10H12N5O14P3 → CMP C9H12N3O8P + GDP C10H12N5O11P2 + H+  (cytosol)
   Genes: udk

32. Cytidylate kinase (CMP), EC 2.7.4.14, 2.7.4.25
   ATP C10H12N5O13P3 + CMP C9H12N3O8P ⇌ ADP C10H12N5O10P2 + CDP C9H12N3O11P2  (cytosol)
   Genes: cmk

33. Nucleoside-diphosphate kinase (ATP:CDP), EC 2.7.4.6
   ATP C10H12N5O13P3 + CDP C9H12N3O11P2 ⇌ ADP C10H12N5O10P2 + CTP C9H12N3O14P3  (cytosol)
   Genes: adk or ndk

34. Ribonucleoside-triphosphate reductase (CTP) (flavodoxin)
   CTP C9H12N3O14P3 + 2 Flavodoxin reduced + 2 H+ → DCTP C9H12N3O13P3 + 2 Flavodoxin semi oxidized + H2O  (cytosol)
   Genes: (fldA and nrdD) or (fldB and nrdD) or (fldA and fpr and nrdG and nrdD) or (fldB and fpr and nrdG and nrdD)

35. DCTP deaminase, EC 3.5.4.13
   DCTP C9H12N3O13P3 + H2O + H+ → DUTP C9H11N2O14P3 + Ammonium  (cytosol)
   Genes: dcd

36. Deoxyguanylate kinase (dGMP:ATP), EC 2.7.4.12, 2.7.4.13, 2.7.4.8
   ATP C10H12N5O13P3 + DGMP C10H12N5O7P ⇌ ADP C10H12N5O10P2 + DGDP C10H12N5O10P2  (cytosol)
   Genes: gmk

37. Deoxycytidine deaminase, EC 3.5.4.5
   Deoxycytidine + H2O + H+ → Deoxyuridine + Ammonium  (cytosol)
   Genes: cdd

38. Deoxyuridine kinase (ATP:Deoxyuridine), EC 2.7.1.145, 2.7.1.21
   ATP C10H12N5O13P3 + Deoxyuridine → ADP C10H12N5O10P2 + DUMP C9H11N2O8P + H+  (cytosol)
   Genes: tdk

39. Thymidylate synthase, EC 2.1.1.45
   DUMP C9H11N2O8P + 5,10-Methylenetetrahydrofolate → 7,8-Dihydrofolate + DTMP C10H13N2O8P  (cytosol)
   Genes: thyA

40. DTMP kinase, EC 2.7.4.12, 2.7.4.13, 2.7.4.9
   ATP C10H12N5O13P3 + DTMP C10H13N2O8P ⇌ ADP C10H12N5O10P2 + DTDP C10H13N2O11P2  (cytosol)
   Genes: tmk

41. Nucleoside-diphosphate kinase (ATP:dTDP), EC 2.7.4.6
   ATP C10H12N5O13P3 + DTDP C10H13N2O11P2 ⇌ ADP C10H12N5O10P2 + DTTP C10H13N2O14P3  (cytosol)
   Genes: adk or ndk

42. Nicotinate-nucleotide adenylyltransferase, EC 2.7.7.1, 2.7.7.18
   ATP C10H12N5O13P3 + H+ + Nicotinate D-ribonucleotide ⇌ Deamino-NAD+ + Diphosphate  (cytosol)
   Genes: nadD

43. Nucleoside-diphosphate kinase (ATP:GDP), EC 2.7.4.6
   ATP C10H12N5O13P3 + GDP C10H12N5O11P2 ⇌ ADP C10H12N5O10P2 + GTP C10H12N5O14P3  (cytosol)
   Genes: adk or ndk

44. 5'-nucleotidase (XMP), EC 3.1.3.5
   H2O + Xanthosine 5'-phosphate → Phosphate + Xanthosine  (periplasm)
   Genes: ushA or aphA

45. 5'-nucleotidase (IMP), EC 3.1.3.5, 3.1.3.99
   H2O + IMP C10H11N4O8P → Inosine + Phosphate  (cytosol)
   Genes: umpG

46. Inosine hydrolase, EC 3.2.2.1, 3.2.2.2, 3.2.2.8
   H2O + Inosine → Hypoxanthine + D-Ribose  (cytosol)
   Genes: rihC

47. 5'-nucleotidase (IMP), EC 3.1.3.5, 3.1.3.99
   H2O + IMP C10H11N4O8P → Inosine + Phosphate  (periplasm)
   Genes: ushA or aphA

48. 5'-nucleotidase (dIMP) (periplasm)
   DIMP C10H12N4O7P + H2O → Deoxyinosine + Phosphate  (periplasm)
   Genes: ushA or aphA

49. 5'-nucleotidase (dUMP), EC 3.1.3.5, 3.1.3.89
   DUMP C9H11N2O8P + H2O → Deoxyuridine + Phosphate  (periplasm)
   Genes: ushA or aphA

50. 5'-nucleotidase (UMP), EC 3.1.3.5
   H2O + UMP C9H11N2O9P → Phosphate + Uridine  (periplasm)
   Genes: ushA or aphA

51. 5'-nucleotidase (dCMP), EC 3.1.3.5, 3.1.3.89
   DCMP C9H12N3O7P + H2O → Deoxycytidine + Phosphate  (periplasm)
   Genes: ushA or aphA

52. 5'-nucleotidase (CMP), EC 3.1.3.5, 3.1.3.91
   CMP C9H12N3O8P + H2O → Cytidine + Phosphate  (periplasm)
   Genes: ushA or aphA

53. 5'-nucleotidase (GMP), EC 3.1.3.5
   GMP C10H12N5O8P + H2O → Guanosine + Phosphate  (periplasm)
   Genes: ushA or aphA

54. 5'-nucleotidase (dTMP), EC 3.1.3.35, 3.1.3.5, 3.1.3.89
   DTMP C10H13N2O8P + H2O → Phosphate + Thymidine C10H14N2O5  (periplasm)
   Genes: ushA or aphA

55. 5'-nucleotidase (dAMP), EC 3.1.3.5, 3.1.3.89
   DAMP C10H12N5O6P + H2O → Deoxyadenosine + Phosphate  (periplasm)
   Genes: ushA or aphA

56. Nucleoside-triphosphatase (GTP) (periplasm), EC 3.6.1.15, 3.6.1.5, 3.6.5.1
   GTP C10H12N5O14P3 + H2O → GDP C10H12N5O11P2 + H+ + Phosphate  (periplasm)
   Genes: appA

57. 5'-nucleotidase (AMP), EC 3.1.3.5
   AMP C10H12N5O7P + H2O → Adenosine + Phosphate  (periplasm)
   Genes: ushA or aphA

58. 5'-nucleotidase (dGMP), EC 3.1.3.5, 3.1.3.89
   DGMP C10H12N5O7P + H2O → Deoxyguanosine + Phosphate  (cytosol)
   Genes: yfbR or umpG

59. 5'-nucleotidase (dGMP), EC 3.1.3.5, 3.1.3.89
   DGMP C10H12N5O7P + H2O → Deoxyguanosine + Phosphate  (periplasm)
   Genes: ushA or aphA

60. Nucleoside triphosphate tripolyhydrolase
   GTP C10H12N5O14P3 + H2O → Guanosine + Inorganic triphosphate  (cytosol)
   Genes: dgt

61. 3',5'-cyclic-nucleotide phosphodiesterase, EC 3.1.4.17, 3.1.4.53
   CAMP C10H11N5O6P + H2O → AMP C10H12N5O7P + H+  (cytosol)
   Genes: dosP

62. 3',5'-cyclic-nucleotide phosphodiesterase, EC 3.1.4.17, 3.1.4.35
   3',5'-Cyclic GMP + H2O → GMP C10H12N5O8P + H+  (cytosol)
   Genes: dosP

63. Peroxyaminoacrylate reductase
   Nicotinamide adenine dinucleotide - reduced + Peroxyaminoacrylate → 3-Aminoacrylate + H2O + Nicotinamide adenine dinucleotide  (cytosol)
   Genes: rutC

64. 3-aminoacrylate hydrolase, EC 3.5.1.-
   3-Aminoacrylate + H2O + H+ → Malonate semialdehyde + Ammonium  (cytosol)
   Genes: rutD

65. Xanthosine hydrolase, EC 3.2.2.1
   H2O + Xanthosine → D-Ribose + Xanthine  (cytosol)
   Genes: rihC

66. Ribonucleoside-diphosphate reductase (GDP) (glutaredoxin)
   GDP C10H12N5O11P2 + Glutaredoxin (reduced) → DGDP C10H12N5O10P2 + Glutaredoxin (oxidized) + H2O  (cytosol)
   Genes: (grxA and nrdE and nrdF) or (grxB and nrdE and nrdF) or (grxD and nrdE and nrdF) or (nrdE and nrdF and grxC)

67. Ribonucleoside-triphosphate reductase (ATP) (flavodoxin)
   ATP C10H12N5O13P3 + 2 Flavodoxin reduced + 2 H+ → DATP C10H12N5O12P3 + 2 Flavodoxin semi oxidized + H2O  (cytosol)
   Genes: (fldA and nrdD) or (fldB and nrdD) or (fldA and fpr and nrdG and nrdD) or (fldB and fpr and nrdG and nrdD)

68. Ribonucleoside-triphosphate reductase (GTP) (flavodoxin)
   2 Flavodoxin reduced + GTP C10H12N5O14P3 + 2 H+ → DGTP C10H12N5O13P3 + 2 Flavodoxin semi oxidized + H2O  (cytosol)
   Genes: (fldA and nrdD) or (fldB and nrdD) or (fldA and fpr and nrdG and nrdD) or (fldB and fpr and nrdG and nrdD)

69. Nucleoside triphosphate tripolyhydrolase, EC 3.1.5.1
   DGTP C10H12N5O13P3 + H2O → Deoxyguanosine + Inorganic triphosphate  (cytosol)
   Genes: dgt

Subsystem: Nucleotide Salvage Pathway